Peptidoglycan biosynthesis in Staphylococcus aureus Bmb9393
Subsystem of 1321369.3 (emmamglass/PATHGENN), a genome-scale metabolic model of Staphylococcus aureus Bmb9393. It holds 9 reactions and 10 genes.
The model file names no subsystems; reactions are grouped by the subsystem or pathway that their identifiers have in BiGG, VMH, KEGG or MetaCyc, so a group may be only a fragment of its pathway.
The model names genes by KEGG entries, such as suk:SAA6008_00700. These are probably homologs, not this organism's own genes.

1. Undecaprenyl-diphosphate phosphohydrolase (rxn03901_c), EC 3.6.1.27
   Bactoprenyl diphosphate + H2O -> Undecaprenylphosphate + Phosphate + 2 H+  (cytosol)
   Genes: suk:SAA6008_00700 or sac:SACOL1452 or marr:BKP56_04520

2. Udpmurac(Oyl-L-Ala-D-Gamma-Glu-L-Lys-D-Ala-D-Ala):Undecaprenyl-Phosphate Phospho-N-Acetylmuramoyl-Pentapeptide-Transferase (rxn03903_c), EC 2.7.8.13
   UDPMurAc(oyl-L-Ala-D-gamma-Glu-L-Lys-D-Ala-D-Ala) + Undecaprenylphosphate <-> MurAc(oyl-L-Ala-D-gamma-Glu-L-Lys-D-Ala-D-Ala)-diphospho- undecaprenol + UMP  (cytosol)
   Genes: sau:SA1025

3. Udp-N-Acetylmuramoyl-L-Alanyl-Gamma-D-Glutamyl-Meso-2,6-Diaminopimeloyl-D-Alanyl-D-Alanine:Undecaprenyl-Phosphate Phospho-N-Acetylmuramoyl-Pentapeptide-Transferase (rxn03904_c), EC 2.7.8.13
   Undecaprenylphosphate + UDP-N-acetylmuramoyl-L-alanyl-D-glutamyl-6-carboxy-L-lysyl-D-alanyl- D-alanine <-> UMP + Undecaprenyl-diphospho-N-acetylmuramoyl-L-alanyl-D-glutamyl-meso-2-6-diaminopimeloyl-D-alanyl-D-alanine  (cytosol)
   Genes: sau:SA1025

4. Udp-N-Acetyl-D-Glucosamine:Undecaprenyl-Diphospho-N-Acetylmuramoyl-L-Alanyl-Gamma-D-Glutamyl-Meso-2,6-Diaminopimeloyl-D-Alanyl-D-Alanine 4-Beta-N-Acetylglucosaminlytransferase (rxn03408_c), EC 2.4.1.227
   Undecaprenyl-diphospho-N-acetylmuramoyl-L-alanyl-D-glutamyl-meso-2-6-diaminopimeloyl-D-alanyl-D-alanine + UDP-N-acetylglucosamine <-> Undecaprenyl-diphospho-N-acetylmuramoyl--N-acetylglucosamine-L-ala-D-glu-meso-2-6-diaminopimeloyl-D-ala-D-ala + UDP  (cytosol)
   Genes: sam:MW1307

5. Udp-N-Acetyl-D-Glucosamine:N-Acetyl-Alpha-D-Muramyl(Oyl-L-Ala-Gamma-D-Glu-L-Lys-D-Ala-D-Ala)-Diphosphoundecaprenol 4-Beta-N-Acetylglucosaminlytransferase (rxn03933_c), EC 2.4.1.227
   MurAc(oyl-L-Ala-D-gamma-Glu-L-Lys-D-Ala-D-Ala)-diphospho- undecaprenol + UDP-N-acetylglucosamine <-> Undecaprenyl-diphospho-N-acetylmuramoyl-(N-acetylglucosamine)-L-alanyl-gamma-D-glutamyl-L-lysyl-D-alanyl-D-alanine + UDP  (cytosol)
   Genes: sam:MW1307

6. Udp-N-Acetylmuramoyl-L-Alanyl-D-Glutamate:L-Lysine Gamma-Ligase (Adp-Forming) (rxn02009_c), EC 6.3.2.7
   L-Lysine + ATP + UDP-N-acetylmuramoyl-L-alanyl-D-glutamate -> UDP-N-acetylmuramoyl-L-alanyl-D-glutamyl-L-lysine + ADP + Phosphate + H+  (cytosol)
   Genes: sau:SA0876

7. Udp-N-Acetylmuramoyl-L-Alanyl-D-Glutamyl-L-Lysine:Alanyl-D-Alanine Ligase (Adp-Forming) (rxn03140_c), EC 6.3.2.10
   ATP + Ala-Ala + UDP-N-acetylmuramoyl-L-alanyl-D-glutamyl-L-lysine <-> UDP-N-acetylmuramoyl-L-alanyl-D-glutamyl-L-lysyl-D-alanyl-D-alanine + ADP + Phosphate + H+  (cytosol)
   Genes: sax:USA300HOU_2077 or halk:CUU95_12670 or slac:SKTS_14590 or hmo:HM1_1592

8. UDP-N-acetylmuramoyl-L-alanyl-D-glutamate:L-lysine ligase (rxn02010_c), EC 6.3.2.7
   ATP + L-Lysine + UDP-N-acetylmuramoyl-L-alanyl-D-glutamate -> UDP-N-acetylmuramoyl-L-alanyl-gamma-D-glutamyl-L-lysine + ADP + Phosphate + H+  (cytosol)

9. UDP-N-acetylmuramoyl-L-alanyl-D-glutamyl-L-lysine:alanyl-D-alanine (rxn03141_c), EC 6.3.2.10
   UDP-N-acetylmuramoyl-L-alanyl-gamma-D-glutamyl-L-lysine + ATP + Ala-Ala -> UDPMurAc(oyl-L-Ala-D-gamma-Glu-L-Lys-D-Ala-D-Ala) + ADP + Phosphate + H+  (cytosol)